One subsystem of P1_B11 (Mvgnu/glyclact), a genome-scale metabolic model of an organism or community that the file does not name: 5 reactions and 5 genes.
The model file names no subsystems; reactions are grouped by the subsystem or pathway that their identifiers have in BiGG, VMH, KEGG or MetaCyc, so a group may be only a fragment of its pathway.

1. 1,3-propanediol dehydrogenase, EC 1.1.1.202
   3-Hydroxypropanal + H+ + NADH ⇌ 1,3-Propanediol + NAD+  (cytosol)
   Rhea 23188, 23189; KEGG R03119; MetaNetX MNXR94691

2. Inositol 2-dehydrogenase, EC 1.1.1.18
   Myo-Inositol + NAD+ → 2-Inosose + H+ + NADH  (cytosol)
   Genes: MHIAMECG_01875
   Rhea 16949, 16950; KEGG R01183; MetaNetX MNXR100842

3. 3-oxoacid CoA-transferase (Succinyl-CoA: acetoacetate), EC 2.8.3.5
   Acetoacetate + Succinyl-CoA ⇌ Acetoacetyl-CoA + Succinate  (cytosol)
   Genes: MHIAMECG_03950 or (MHIAMECG_03596 and MHIAMECG_03597)
   Rhea 25480, 25481; KEGG R00410; MetaNetX MNXR102148

4. Pyruvate,phosphate dikinase., EC 2.7.9.1
   ATP + Phosphate + Pyruvate → AMP + H+ + Phosphoenolpyruvate + Diphosphate  (cytosol)
   Genes: MHIAMECG_00823
   Rhea 10756, 10757; KEGG R00206; MetaNetX MNXR103107

5. Vinylacetyl-CoA Delta-isomerase, EC 5.3.3.3
   Vinylacetyl-CoA ⇌ Crotonoyl-CoA  (cytosol)
   Rhea 10572, 10573; KEGG R03031; MetaNetX MNXR105181

Subsystem: Central Metabolism